Genome-scale model of Yarrowia lipolytica W29 (yhong075-sketch/iyali26_gem): Transport, mitochondrion to mitochondrial membrane
Organism: Yarrowia lipolytica
6 reactions.

reaction | equation | compartment | EC | gene rule | PMID
H+ transport, mitochondrion-mitochondrial membrane | H+_p+1 [mitochondria] <=> H+_p+1 [mitochondrial membrane] | several | - | - | -
glycerol 3-phosphate transport, mitochondrion-mitochondrial membrane | glycerol 3-phosphate [mitochondria] <=> glycerol 3-phosphate [mitochondrial membrane] | several | - | - | -
CMP transport, mitochondrion-mitochondrial membrane | CMP [mitochondria] <=> CMP [mitochondrial membrane] | several | - | - | -
CTP transport, mitochondrion-mitochondrial membrane | CTP [mitochondria] <=> CTP [mitochondrial membrane] | several | - | - | -
phosphate transport, mitochondrion-mitochondrial membrane | phosphate [mitochondria] <=> phosphate [mitochondrial membrane] | several | - | - | -
diphosphate transport, mitochondrion-mitochondrial membrane | diphosphate [mitochondria] <=> diphosphate [mitochondrial membrane] | several | - | - | -